# ABC transporters - Bacillus thuringiensis HD-771
KEGG pathway bti02010
Organism: Bacillus thuringiensis HD-771 (Prokaryotes > Bacteria > Bacilli > Bacillus)
Projected from a reference pathway through KEGG orthologs, so not all of it need apply to this organism.
Class: Environmental Information Processing > Membrane transport

Interactions and regulation (reference wiring, genes placed by orthology)
  Orthophosphate is linked to BTG_27785 [pstB] (relation type not given).
  Orthophosphoric monoester is linked to the complex of BTG_00930 [phnC] + BTG_00935 [phnE] + BTG_00925 [phnD] (relation type not given).
  Alkanesulfonate is linked to the complex of BTG_04775 [ssuB] + BTG_04785 [ssuC] + BTG_04780 [ssuA] (relation type not given).
  4-Amino-5-hydroxymethyl-2-methylpyrimidine/N-Formyl-4-amino-5-aminomethyl-2-methylpyrimidine is linked to the complex of BTG_17500 [thiX] + BTG_17495 [thiY] (relation type not given).
  L-Aspartate/L-Glutamate/L-Glutamine is linked to the complex of BTG_17950 [peb1A] + BTG_17940 [peb1B] + BTG_17955 [peb1C] (relation type not given).
  Hemine is linked to the complex of BTG_03260 [hrtA] + BTG_03255 [hrtB] (relation type not given).
  Spermidine/Putrescine is linked to the complex of BTG_14310 [potA] + BTG_14305 [potB] + BTG_14300 [potC] + BTG_14295 [potD] (relation type not given).
  Fe3+ is linked to the complex of BTG_12305 [afuC]/BTG_14125 [afuC] + BTG_14130 [afuA] (relation type not given).
  Molybdate is linked to the complex of BTG_19960 [modB] + BTG_19955 [modA] (relation type not given).
  L-Cystine is linked to the complex of BTG_16960 [tcyC] + BTG_16965 [tcyB] + BTG_16970 [tcyA] (relation type not given).
  Bacitracin is linked to BTG_24665 [bceB] (relation type not given).
  L-Arginine/L-Lysine/L-Histidine is linked to the complex of BTG_28630 [artP] + BTG_28635 [artQ] + BTG_28640 [artR] (relation type not given).
  Maltose/Maltodextrin is linked to BTG_29340 [msmX] (relation type not given).
  Betaine/Choline/L-Proline is linked to the complex of BTG_05445 [proV] + BTG_05450 [proW] + BTG_05440 [proX] (relation type not given).
  Betaine/Choline/L-Proline is linked to the complex of BTG_08715 [opuA] + BTG_08710 [opuC] (relation type not given).
  Galactose oligosaccharide/Cyclomaltodextrin/Maltodextrin is linked to the complex of BTG_29340 [msmX] + BTG_29365 [ganQ] + BTG_29360 [ganP] + BTG_29355 [cycB] (relation type not given).
  L-Valine/L-Leucine/L-Isoleucine is linked to the complex of BTG_10300 [livF] + BTG_10305 [livG] + BTG_10290 [livM] + BTG_10295 [livH] + BTG_10310 [livK] (relation type not given).
  Melibiose/Raffinose/Isomaltotriose is linked to BTG_29340 [msmX] (relation type not given).
  Mannitol/D-Sorbitol is linked to BTG_29340 [msmX] (relation type not given).
  D-Methionine is linked to BTG_19375 [metQ] (relation type not given).
  Sucrose/Maltose/alpha,alpha-Trehalose is linked to BTG_29340 [msmX] (relation type not given).
  Oligopeptide is linked to the complex of BTG_14825 [oppF] + BTG_14840 [oppC] + BTG_14845 [oppB] + BTG_01420 [oppA] group (BTG_01420 [oppA], BTG_01445 [oppA], BTG_05105 [oppA], BTG_09805 [oppA], BTG_11450 [oppA], BTG_14850 [oppA], BTG_19990 [oppA], BTG_20005 [oppA], BTG_31038 [oppA], BTG_32238 [oppA]) (relation type not given).
  Cellobiose is linked to BTG_29340 [msmX] (relation type not given).
  alpha-1,5-L-Arabinobiose/alpha-1,5-L-Arabinotriose/alpha-1,5-L-Arabinotetraose is linked to BTG_29340 [msmX] (relation type not given).
  Chitobiose is linked to BTG_29340 [msmX] (relation type not given).
  Manganese is linked to the complex of BTG_03470 [mntA] + BTG_03475 [mntB] + BTG_03480 [mntC] (relation type not given).
  Fe(III)hydroxamate is linked to BTG_26230 [fhuB] (relation type not given).
  D-Glucose/D-Mannose is linked to BTG_29340 [msmX] (relation type not given).
  Adenosine/Inosine/Uridine is linked to the complex of BTG_00285 [bmpA] + BTG_00300 [nupC] + BTG_00290 [nupA] + BTG_00295 [nupB] (relation type not given).
  Zinc cation is linked to the complex of BTG_27725 [znuC] + BTG_27730 [znuB] + BTG_09835 [znuA] (relation type not given).
  AI-2/D-Ribose/D-Xylose is linked to the complex of BTG_17825 [rbsA] + BTG_17820 [rbsC] + BTG_17815 [rbsB] (relation type not given).
  AI-2 is linked to the complex of BTG_04520 [lsrA] + BTG_04530 [lsrD] + BTG_04525 [lsrC] + BTG_04535 [lsrB] (relation type not given).
  Biotin is linked to the complex of BTG_02930 [ecfT]/BTG_06550 [ecfT] + cbiO (relation type not given).
  sn-Glycerol 3-phosphate is linked to the complex of BTG_18330 [ugpC] + BTG_18320 [ugpE] + BTG_18325 [ugpA] + BTG_18315 [ugpB] (relation type not given).

Genes
  BTG_10305: branched-chain amino acid ABC transporter ATP-binding protein [K01995]
  BTG_10300: branched-chain amino acid ABC transporter ATP-binding protein [K01996]
  BTG_10295: branched-chain amino acid ABC transporter permease [K01997]
  BTG_10290: branched chain amino acid ABC transporter permease [K01998]
  BTG_10310: leucine-, isoleucine-, valine-,threonine-, and alanine-binding protein [K01999]
  BTG_05445: glycine betaine/L-proline ABC transporter ATP-binding protein [K02000; EC 7.6.2.9]
  BTG_05450: glycine betaine/proline transport system permease protein [K02001]
  BTG_05440: glycine betaine/proline transport system substrate-binding protein [K02002]
  BTG_12305: ABC transporter ATP-binding protein [K02010; EC 7.2.2.7]
  BTG_14125: ABC transporter ATP-binding protein [K02010; EC 7.2.2.7]
  BTG_14130: iron compound ABC transporter substrate-binding protein [K02012]
  BTG_19960: molybdate transport system permease protein [K02018]
  BTG_19955: molybdate transport system substrate-binding protein [K02020]
  BTG_27785: phosphate transporter ATP-binding protein [K02036; EC 7.3.2.1]
  BTG_00930: phosphonate/organophosphate ester transporter subunit [K02041; EC 7.3.2.2]
  BTG_00935: phosphonate ABC transporter permease [K02042]
  BTG_00925: phosphonate transport system substrate-binding protein [K02044]
  BTG_19375: ABC transporter substrate-binding protein [K02073]
  BTG_16970: L-cystine transport system substrate-binding protein [K02424]
  BTG_18315: sn-glycerol 3-phosphate transport system substrate-binding protein [K05813]
  BTG_18325: sn-glycerol 3-phosphate transport system permease protein [K05814]
  BTG_18320: sn-glycerol 3-phosphate transport system permease protein [K05815]
  BTG_18330: glycerol-3-phosphate ABC transporter ATP-binding protein [K05816; EC 7.6.2.10]
  BTG_08710: osmoprotectant transport system substrate-binding protein [K05845, K05846]
  BTG_08715: glycine/betaine ABC transporter ATP-binding protein [K05847; EC 7.6.2.9]
  BTG_17830: D-ribose pyranase [K06726; EC 5.4.99.62]
  BTG_00285: basic membrane protein A and related proteins [K07335]
  BTG_22515: cell division transport system permease protein [K09811]
  BTG_22510: cell division transport system ATP-binding protein [K09812]
  BTG_03255: hemin transport system permease protein [K09813]
  BTG_03260: hemin transport system ATP-binding protein [K09814; EC 7.6.2.-]
  BTG_09835: zinc transport system substrate-binding protein [K09815]
  BTG_27730: zinc transport system permease protein [K09816]
  BTG_27725: high-affinity zinc uptake system ATP-binding protein znuC [K09817; EC 7.2.2.20]
  BTG_16965: L-cystine transport system permease protein [K10009]
  BTG_16960: amino acid ABC transporter ATP-binding protein [K10010; EC 7.4.2.1]
  BTG_17950: aspartate/glutamate/glutamine transport system substrate-binding protein [K10039]
  BTG_17940: amino acid ABC transporter permease [K10040]
  BTG_17955: amino acid ABC transporter ATP-binding protein [K10041; EC 7.4.2.1]
  BTG_29340: multiple sugar transport system ATP-binding protein [K10112; EC 7.5.2.-]
  BTG_17815: ribose transport system substrate-binding protein [K10439]
  BTG_17820: ribose transport system permease protein [K10440]
  BTG_17825: ribose ABC transporter ATP-binding protein [K10441; EC 7.5.2.7]
  BTG_04535: autoinducer 2-binding protein lsrB [K10555]
  BTG_04525: ribose ABC transporter permease [K10556]
  BTG_04530: ribose ABC transporter permease [K10557]
  BTG_04520: ribose ABC transporter ATP-binding protein [K10558]
  BTG_14825: peptide ABC transporter ATP-binding protein [K10823]
  BTG_14295: spermidine/putrescine transport system substrate-binding protein [K11069]
  BTG_14300: spermidine/putrescine transport system permease protein [K11070]
  BTG_14305: spermidine/putrescine transport system permease protein [K11071]
  BTG_14310: spermidine/putrescine ABC transporter ATP-binding protein [K11072; EC 7.6.2.11]
  BTG_24665: bacitracin transport system permease protein [K11632]
  BTG_04780: sulfonate transport system substrate-binding protein [K15553]
  BTG_04785: sulfonate transport system permease protein [K15554]
  BTG_04775: sulfonate ABC transporter ATP-binding protein [K15555; EC 7.6.2.14]
  BTG_01420: oligopeptide-binding protein oppA [K15580]
  BTG_01445: oligopeptide transporter, periplasmic-binding protein [K15580]
  BTG_05105: peptide ABC transporter oligopeptide-binding protein [K15580]
  BTG_09805: oligopeptide-binding protein oppA [K15580]
  BTG_11450: peptide ABC transporter oligopeptide-binding protein [K15580]
  BTG_14850: oligopeptide-binding protein OppA [K15580]
  BTG_19990: oligopeptide-binding protein oppA [K15580]
  BTG_20005: oligopeptide ABC transporter substrate-binding protein [K15580]
  BTG_31038: bacterial extracellular solute-binding protein, family 5 [K15580]
  BTG_32238: bacterial extracellular solute-binding protein, family 5 [K15580]
  BTG_14845: peptide ABC transporter permease [K15581]
  BTG_14840: oligopeptide ABC transporter permease [K15582]
  BTG_17495: putative hydroxymethylpyrimidine transport system substrate-binding protein [K15598]
  BTG_17500: putative hydroxymethylpyrimidine transport system permease protein [K15599]
  BTG_29355: arabinogalactan oligomer / maltooligosaccharide transport system substrate-binding protein [K15770]
  BTG_29360: arabinogalactan oligomer / maltooligosaccharide transport system permease protein [K15771]
  BTG_29365: arabinogalactan oligomer / maltooligosaccharide transport system permease protein [K15772]
  BTG_10235: ATP-binding cassette, subfamily C, bacterial CydC [K16012]
  BTG_10240: ATP-binding cassette, subfamily C, bacterial CydD [K16013]
  BTG_02930: cobalt transport protein CbiQ [K16785]
  BTG_06550: cobalt transport protein [K16785]
  cbiO (BTG_20205): energy-coupling factor transport system ATP-binding protein [K16786; EC 7.-.-.-]
  cbiO (BTG_20200): energy-coupling factor transport system ATP-binding protein [K16787; EC 7.-.-.-]
  BTG_29025: acetoin utilization transport system ATP-binding protein [K16921]
  BTG_28635: arginine/lysine/histidine transport system permease protein [K17077]
  BTG_10160: multidrug ABC transporter [K18104; EC 7.6.2.2]
  BTG_16895: ABC transporter [K18104; EC 7.6.2.2]
  BTG_06725: macrolide transport system ATP-binding/permease protein [K18231]
  BTG_08020: ATP-binding cassette, subfamily B, multidrug efflux pump [K18887]
  BTG_08015: ATP-binding cassette, subfamily B, multidrug efflux pump [K18888]
  BTG_01850: lincosamide and streptogramin A transport system ATP-binding/permease protein [K19350]
  BTG_03470: metal ABC transporter ATP-binding protein [K19973; EC 7.2.2.5]
  BTG_03480: manganese transport system substrate-binding protein [K19975]
  BTG_03475: manganese transport system permease protein [K19976]
  BTG_21060: multidrug ABC transporter [K20344]
  BTG_28630: arginine/lysine/histidine transporter system substrate-binding protein [K23059]
  BTG_28640: arginine ABC transporter ATP-binding protein [K23060; EC 7.4.2.1]
  BTG_26230: ferric hydroxamate transport system permease protein [K23228]
  BTG_00295: general nucleoside transport system permease protein [K23535]
  BTG_00300: general nucleoside transport system permease protein [K23536]
  BTG_00290: general nucleoside transport system ATP-binding protein [K23537]
